# Monobactam biosynthesis - Helicobacter pylori BM012A
KEGG pathway heb00261
Organism: Helicobacter pylori BM012A (Prokaryotes > Bacteria > Campylobacterota > Helicobacter)
Genes are placed on KEGG's reference pathway by orthology. The organism may not use every step.
Class: Metabolism > Biosynthesis of other secondary metabolites

Monobactams are beta-lactam antibiotics containing a monocyclic beta-lactam nucleus, which is structurally different from penicillin and cephalosporin core structures with another fused ring. This diagram shows biosynthesis of nocardicin A, a naturally occurring monobactam, via the pentapeptide formed by condensation of L-4-hydroxyphenylglycine (L-pHPG), L-arginine and L-serine. Other naturally occurring monobactams are also shown but the biosynthetic pathway is not yet fully characterized. Sulfazecin and other 3-aminomonobactamic acid derivatives are derived from serine or threonine, and tabtoxinine-beta-lactam is a phytotoxin. Aztreonam, a synthetic monobactam originally isolated as SQ 26,180 from Chromobacterium violaceum, is the first clinically used monobactam.

Reactions:
- L-Aspartate => 4-Phospho-L-aspartate. ATP + L-Aspartate <=> ADP + 4-Phospho-L-aspartate (R00480, EC 2.7.2.4). Catalysed by aspartate kinase: U063_0118.
- Pyruvate + L-Aspartate 4-semialdehyde => (2S,4S)-4-Hydroxy-2,3,4,5-tetrahydrodipicolinate. L-Aspartate 4-semialdehyde + Pyruvate <=> (2S,4S)-4-Hydroxy-2,3,4,5-tetrahydrodipicolinate + H2O (R10147, EC 4.3.3.7). Catalysed by 4-hydroxy-tetrahydrodipicolinate synthase: U063_1218.
- (2S,4S)-4-Hydroxy-2,3,4,5-tetrahydrodipicolinate => 2,3,4,5-Tetrahydrodipicolinate. 2,3,4,5-Tetrahydrodipicolinate + NAD+ + H2O <=> (2S,4S)-4-Hydroxy-2,3,4,5-tetrahydrodipicolinate + NADH + H+ (R04198, EC 1.17.1.8). Catalysed by 4-hydroxy-tetrahydrodipicolinate reductase: U063_0817.
- (2S,4S)-4-Hydroxy-2,3,4,5-tetrahydrodipicolinate => 2,3,4,5-Tetrahydrodipicolinate. 2,3,4,5-Tetrahydrodipicolinate + NADP+ + H2O <=> (2S,4S)-4-Hydroxy-2,3,4,5-tetrahydrodipicolinate + NADPH + H+ (R04199, EC 1.17.1.8). Catalysed by 4-hydroxy-tetrahydrodipicolinate reductase: U063_0817.

Other genes on the map:
- U063_0162: Aspartate-semialdehyde dehydrogenase [K00133; EC 1.2.1.11]
